# Metabolic pathways - Billgrantia antri (part 6 of 10)
KEGG pathway hsv01100
Organism: Billgrantia antri (Prokaryotes > Bacteria > other Gammaproteobacteria > Billgrantia)
Derived from the reference map by orthology, which does not show that the pathway is active here.

Benzoate degradation, cyclohexanecarboxylic acid =>pimeloyl-CoA (module M00540, partly present):
4) 2-Hydroxycyclohexane-1-carbonyl-CoA <=> 2-Oxocyclohexane-1-carbonyl-CoA. 2-Hydroxycyclohexane-1-carbonyl-CoA + NAD+ <=> 2-Oxocyclohexane-1-carbonyl-CoA + NADH + H+ (R05582, EC 1.1.1.-). Catalysed by 2-hydroxycyclohexanecarboxyl-CoA dehydrogenase: HNO53_19130.
5) 2-Oxocyclohexane-1-carbonyl-CoA <=> Pimeloyl-CoA. 2-Oxocyclohexane-1-carbonyl-CoA + H2O <=> Pimeloyl-CoA (R05592, EC 3.1.2.-). Catalysed by 2-ketocyclohexanecarboxyl-CoA hydrolase: HNO53_19135.

Benzoate degradation, benzoate => catechol / methylbenzoate => methylcatechol (module M00551, partly present):
1) Benzoate <=> (1R,6S)-1,6-Dihydroxycyclohexa-2,4-diene-1-carboxylate. Benzoate + NADH + H+ + Oxygen <=> (1R,6S)-1,6-Dihydroxycyclohexa-2,4-diene-1-carboxylate + NAD+ (R05621, EC 1.14.12.10). Catalysed by benzoate/toluate 1,2-dioxygenase subunit alpha: HNO53_19090; benzoate/toluate 1,2-dioxygenase subunit beta: benB (HNO53_19085); benzoate/toluate 1,2-dioxygenase reductase component: HNO53_19080.
2) (1R,6S)-1,6-Dihydroxycyclohexa-2,4-diene-1-carboxylate <=> Catechol. Reaction R00813. No gene is listed for this step.
3) New starting compound: Toluate <=> cis-1,2-Dihydroxy-4-methylcyclohexa-3,5-diene-1-carboxylate. Toluate + Oxygen + NADH + H+ <=> cis-1,2-Dihydroxy-4-methylcyclohexa-3,5-diene-1-carboxylate + NAD+ (R05290, EC 1.14.12.-). Catalysed by benzoate/toluate 1,2-dioxygenase subunit alpha: HNO53_19090; benzoate/toluate 1,2-dioxygenase subunit beta: benB; benzoate/toluate 1,2-dioxygenase reductase component: HNO53_19080.
4) cis-1,2-Dihydroxy-4-methylcyclohexa-3,5-diene-1-carboxylate <=> 4-Methylcatechol. Reaction R05292. No gene is listed for this step.
5) New starting compound: o-Toluate <=> 1,2-Dihydroxy-6-methylcyclohexa-3,5-dienecarboxylate. o-Toluate + Oxygen + NADH + H+ <=> 1,2-Dihydroxy-6-methylcyclohexa-3,5-dienecarboxylate + NAD+ (R05428, EC 1.14.12.-). Catalysed by benzoate/toluate 1,2-dioxygenase subunit alpha: HNO53_19090; benzoate/toluate 1,2-dioxygenase subunit beta: benB; benzoate/toluate 1,2-dioxygenase reductase component: HNO53_19080.
6) 1,2-Dihydroxy-6-methylcyclohexa-3,5-dienecarboxylate <=> 2,3-Dihydroxytoluene. Reaction R05314. No gene is listed for this step.
7) New starting compound: m-Methylbenzoate <=> 1,6-Dihydroxy-5-methylcyclohexa-2,4-dienecarboxylate. m-Methylbenzoate + NADH + Oxygen + H+ <=> 1,6-Dihydroxy-5-methylcyclohexa-2,4-dienecarboxylate + NAD+ (R05665, EC 1.14.12.-). Catalysed by benzoate/toluate 1,2-dioxygenase subunit alpha: HNO53_19090; benzoate/toluate 1,2-dioxygenase subunit beta: benB; benzoate/toluate 1,2-dioxygenase reductase component: HNO53_19080.
8) 1,6-Dihydroxy-5-methylcyclohexa-2,4-dienecarboxylate <=> 2,3-Dihydroxytoluene. Reaction R05309. No gene is listed for this step.

Staphyloferrin B biosynthesis, L-serine => staphyloferrin B (module M00875, partly present):
1) L-Serine <=> O-Phospho-L-serine. Reaction R12344. No gene is listed for this step.
2) O-Phospho-L-serine <=> N-[(2S)-2-Amino-2-carboxyethyl]-L-glutamate. Reaction R11705. No gene is listed for this step.
3) N-[(2S)-2-Amino-2-carboxyethyl]-L-glutamate <=> L-2,3-Diaminopropanoate. Reaction R11655. No gene is listed for this step.
4) L-2,3-Diaminopropanoate + Citrate <=> 2-[(L-Alanin-3-ylcarbamoyl)methyl]-2-hydroxybutanedioate. ATP + L-2,3-Diaminopropanoate + Citrate <=> AMP + Diphosphate + 2-[(L-Alanin-3-ylcarbamoyl)methyl]-2-hydroxybutanedioate (R12308, EC 6.3.2.54). Catalysed by L-2,3-diaminopropanoate---citrate ligase: HNO53_08390.
5) 2-[(L-Alanin-3-ylcarbamoyl)methyl]-2-hydroxybutanedioate <=> 2-[(2-Aminoethylcarbamoyl)methyl]-2-hydroxybutanedioate. 2-[(L-Alanin-3-ylcarbamoyl)methyl]-2-hydroxybutanedioate <=> 2-[(2-Aminoethylcarbamoyl)methyl]-2-hydroxybutanedioate + CO2 (R12309, EC 4.1.1.117). Catalysed by 2-[(L-alanin-3-ylcarbamoyl)methyl]-2-hydroxybutanedioate decarboxylase: HNO53_08405.
6) 2-[(2-Aminoethylcarbamoyl)methyl]-2-hydroxybutanedioate <=> 2-[(L-Alanin-3-ylcarbamoyl)methyl]-3-(2-aminoethylcarbamoyl)-2-hydroxypropanoate. ATP + 2-[(2-Aminoethylcarbamoyl)methyl]-2-hydroxybutanedioate + L-2,3-Diaminopropanoate <=> AMP + Diphosphate + 2-[(L-Alanin-3-ylcarbamoyl)methyl]-3-(2-aminoethylcarbamoyl)-2-hydroxypropanoate (R12311, EC 6.3.2.55). Catalysed by 2-[(L-alanin-3-ylcarbamoyl)methyl]-3-(2-aminoethylcarbamoyl)-2-hydroxypropanoate/diaminobutyryl-citryl-ethanolamine synthase: HNO53_08395.
7) 2-[(L-Alanin-3-ylcarbamoyl)methyl]-3-(2-aminoethylcarbamoyl)-2-hydroxypropanoate <=> Staphyloferrin B. ATP + 2-[(L-Alanin-3-ylcarbamoyl)methyl]-3-(2-aminoethylcarbamoyl)-2-hydroxypropanoate + 2-Oxoglutarate <=> AMP + Diphosphate + Staphyloferrin B (R12312, EC 6.3.2.56). Catalysed by staphyloferrin B/achromobactin synthase: HNO53_08410.

Arginine succinyltransferase pathway, arginine => glutamate (module M00879, partly present):
1) L-Arginine <=> N2-Succinyl-L-arginine. Succinyl-CoA + L-Arginine <=> CoA + N2-Succinyl-L-arginine (R00832, EC 2.3.1.109). Catalysed by arginine N-succinyltransferase: astA (HNO53_17850), HNO53_17855.
2) N2-Succinyl-L-arginine <=> N2-Succinyl-L-ornithine. N2-Succinyl-L-arginine + 2 H2O <=> N2-Succinyl-L-ornithine + CO2 + 2 Ammonia (R04189, EC 3.5.3.23). Catalysed by succinylarginine dihydrolase: astB (HNO53_17840).
3) N2-Succinyl-L-ornithine <=> N-Succinyl-L-glutamate 5-semialdehyde. Reaction R04217. No gene is listed for this step.
4) N-Succinyl-L-glutamate 5-semialdehyde <=> N-Succinyl-L-glutamate. N-Succinyl-L-glutamate 5-semialdehyde + NAD+ + H2O <=> N-Succinyl-L-glutamate + NADH + H+ (R05049, EC 1.2.1.71). Catalysed by succinylglutamic semialdehyde dehydrogenase: astD (HNO53_17845).
5) N-Succinyl-L-glutamate <=> L-Glutamate. N-Succinyl-L-glutamate + H2O <=> L-Glutamate + Succinate (R00411, EC 3.5.1.96). Catalysed by succinylglutamate desuccinylase: astE (HNO53_16995).

Phenylalanine biosynthesis, chorismate => phenylpyruvate => phenylalanine (module M00024, partly present):
1) Chorismate <=> Prephenate (R01715, EC 5.4.99.5). Catalysed by chorismate mutase: aroQ (HNO53_03525); chorismate mutase / prephenate dehydratase: pheA (HNO53_09110).
2) Prephenate <=> Phenylpyruvate. Prephenate <=> Phenylpyruvate + H2O + CO2 (R01373, EC 4.2.1.51). Catalysed by chorismate mutase / prephenate dehydratase: pheA.
3) Phenylpyruvate <=> L-Phenylalanine. L-Phenylalanine + 2-Oxoglutarate <=> Phenylpyruvate + L-Glutamate (R00694, EC 2.6.1.1, 2.6.1.9). Catalysed by aspartate aminotransferase: HNO53_13150; histidinol-phosphate aminotransferase: HNO53_10855, HNO53_19775.

GABA (gamma-Aminobutyrate) shunt (module M00027, partly present):
1) L-Glutamate <=> 4-Aminobutanoate. Reaction R00261. No gene is listed for this step.
2) 4-Aminobutanoate <=> Succinate semialdehyde. 4-Aminobutanoate + 2-Oxoglutarate <=> Succinate semialdehyde + L-Glutamate (R01648, EC 2.6.1.19). Catalysed by 4-aminobutyrate aminotransferase: gabT (HNO53_07370).
3) Succinate semialdehyde <=> Succinate. Succinate semialdehyde + NAD+ + H2O <=> Succinate + NADH + H+ (R00713, EC 1.2.1.16). Catalysed by succinate-semialdehyde dehydrogenase / glutarate-semialdehyde dehydrogenase: HNO53_07375, HNO53_13585. Alternatively: Succinate semialdehyde + NADP+ + H2O <=> Succinate + NADPH + H+ (R00714, EC 1.2.1.16, 1.2.1.79). Catalysed by succinate-semialdehyde dehydrogenase / glutarate-semialdehyde dehydrogenase: HNO53_07375, HNO53_13585.

GABA biosynthesis, prokaryotes, putrescine => GABA (module M00136, partly present):
1) Putrescine <=> gamma-L-Glutamylputrescine. Reaction R07414. No gene is listed for this step.
2) gamma-L-Glutamylputrescine <=> gamma-Glutamyl-gamma-aminobutyraldehyde. gamma-L-Glutamylputrescine + H2O + Oxygen <=> gamma-Glutamyl-gamma-aminobutyraldehyde + Ammonia + Hydrogen peroxide (R07415, EC 1.4.3.-). Catalysed by gamma-glutamylputrescine oxidase: HNO53_14050, HNO53_14080.
3) gamma-Glutamyl-gamma-aminobutyraldehyde <=> 4-(L-gamma-Glutamylamino)butanoate. gamma-Glutamyl-gamma-aminobutyraldehyde + NAD+ + H2O <=> 4-(L-gamma-Glutamylamino)butanoate + NADH + H+ (R07417, EC 1.2.1.99). Catalysed by 4-(gamma-glutamylamino)butanal dehydrogenase: HNO53_01245. Alternatively: gamma-Glutamyl-gamma-aminobutyraldehyde + NADP+ + H2O <=> 4-(L-gamma-Glutamylamino)butanoate + NADPH + H+ (R07418, EC 1.2.1.99). Catalysed by 4-(gamma-glutamylamino)butanal dehydrogenase: HNO53_01245.
4) 4-(L-gamma-Glutamylamino)butanoate <=> 4-Aminobutanoate. Reaction R07419. No gene is listed for this step.

C1-unit interconversion, prokaryotes (module M00140, partly present):
1) Tetrahydrofolate <=> 5,10-Methylenetetrahydrofolate. Reaction R00945 (HNO53_01165, HNO53_15895), as in step 4 of module M00975.
2) 5,10-Methylenetetrahydrofolate <=> 5,10-Methenyltetrahydrofolate. 5,10-Methylenetetrahydrofolate + NADP+ <=> 5,10-Methenyltetrahydrofolate + NADPH (R01220, EC 1.5.1.5). Catalysed by methylenetetrahydrofolate dehydrogenase (NADP+) / methenyltetrahydrofolate cyclohydrolase: folD (HNO53_10785).
3) 5,10-Methenyltetrahydrofolate <=> 10-Formyltetrahydrofolate. 5,10-Methenyltetrahydrofolate + H2O <=> 10-Formyltetrahydrofolate + H+ (R01655, EC 3.5.4.9). Catalysed by methylenetetrahydrofolate dehydrogenase (NADP+) / methenyltetrahydrofolate cyclohydrolase: folD.
4) 10-Formyltetrahydrofolate <=> Tetrahydrofolate. Reaction R00943. No gene is listed for this step.

C4-dicarboxylic acid cycle, phosphoenolpyruvate carboxykinase type (module M00170, partly present):
1) Phosphoenolpyruvate <=> Oxaloacetate. Reaction R00345 (ppc), as in step 3 of module M00173.
2) Oxaloacetate <=> L-Aspartate. L-Aspartate + 2-Oxoglutarate <=> Oxaloacetate + L-Glutamate (R00355, EC 2.6.1.1). Catalysed by aspartate aminotransferase: HNO53_13150.
3) L-Aspartate <=> Oxaloacetate. Reaction R00355 (HNO53_13150), as in step 2 of module M00170.
4) Oxaloacetate <=> Phosphoenolpyruvate. ATP + Oxaloacetate <=> ADP + Phosphoenolpyruvate + CO2 (R00341, EC 4.1.1.49). Catalysed by phosphoenolpyruvate carboxykinase (ATP): HNO53_15715.

Isoleucine biosynthesis, pyruvate => 2-oxobutanoate (module M00535, partly present):
1) Pyruvate <=> (R)-2-Methylmalate. Reaction R07399. No gene is listed for this step.
2) (R)-2-Methylmalate <=> 2-Methylmaleate. (R)-2-Methylmalate <=> 2-Methylmaleate + H2O (R03896, EC 4.2.1.35). Catalysed by 3-isopropylmalate/(R)-2-methylmalate dehydratase large subunit: leuC; 3-isopropylmalate/(R)-2-methylmalate dehydratase small subunit: leuD.
3) 2-Methylmaleate <=> D-erythro-3-Methylmalate. 2-Methylmaleate + H2O <=> D-erythro-3-Methylmalate (R03898, EC 4.2.1.35). Catalysed by 3-isopropylmalate/(R)-2-methylmalate dehydratase large subunit: leuC; 3-isopropylmalate/(R)-2-methylmalate dehydratase small subunit: leuD.
4) D-erythro-3-Methylmalate <=> 2-Oxobutanoate. 2-Oxobutanoate + CO2 + NADH + H+ <=> D-erythro-3-Methylmalate + NAD+ (R00994, EC 1.1.1.85). Catalysed by 3-isopropylmalate dehydrogenase: leuB.

Glycine cleavage system (module M00621, partly present):
1) Glycine + Lipoylprotein <=> [Protein]-S8-aminomethyldihydrolipoyllysine + CO2 (R03425, EC 1.4.4.2). Catalysed by glycine cleavage system P protein (glycine dehydrogenase): gcvP (HNO53_09735).
2) [Protein]-S8-aminomethyldihydrolipoyllysine + Tetrahydrofolate <=> Dihydrolipoylprotein + 5,10-Methylenetetrahydrofolate + Ammonia. Reaction R04125. No gene is listed for this step.
3) Dihydrolipoylprotein <=> Lipoylprotein. Dihydrolipoylprotein + NAD+ <=> Lipoylprotein + NADH + H+ (R03815, EC 1.8.1.4). Catalysed by dihydrolipoyl dehydrogenase: HNO53_03415, lpdA.
4) From the substrate of step 2: Glycine + Tetrahydrofolate <=> Ammonia + 5,10-Methylenetetrahydrofolate. Glycine + Tetrahydrofolate + NAD+ <=> 5,10-Methylenetetrahydrofolate + Ammonia + CO2 + NADH + H+ (R01221, EC 1.4.1.27). Catalysed by glycine cleavage system P protein (glycine dehydrogenase): gcvP; dihydrolipoyl dehydrogenase: HNO53_03415, lpdA; glycine cleavage system H protein: gcvH (HNO53_09740).

Galacturonate degradation, bacteria, galacturonate => pyruvate + glyceraldehyde-3P (module M00631, partly present):
1) D-Galacturonate <=> D-Tagaturonate (R01983, EC 5.3.1.12). Catalysed by glucuronate isomerase: uxaC.
2) D-Tagaturonate <=> D-Altronate. Reaction R02555. No gene is listed for this step.
3) D-Altronate <=> 2-Dehydro-3-deoxy-D-gluconate. D-Altronate <=> 2-Dehydro-3-deoxy-D-gluconate + H2O (R01540, EC 4.2.1.7). Catalysed by altronate hydrolase: HNO53_09585.
4) 2-Dehydro-3-deoxy-D-gluconate <=> 2-Dehydro-3-deoxy-6-phospho-D-gluconate. Reaction R01541. No gene is listed for this step.
5) 2-Dehydro-3-deoxy-6-phospho-D-gluconate <=> Pyruvate + D-Glyceraldehyde 3-phosphate. Reaction R05605 (HNO53_16065), as in step 4 of module M00008.

Cysteine biosynthesis, methionine => cysteine (module M00609, partly present):
1) L-Methionine <=> S-Adenosyl-L-methionine. Orthophosphate + Diphosphate + S-Adenosyl-L-methionine <=> ATP + L-Methionine + H2O (R00177, EC 2.5.1.6). Catalysed by S-adenosylmethionine synthetase: HNO53_01785, HNO53_09345.
2) S-Adenosyl-L-methionine <=> S-Adenosyl-L-homocysteine. Reaction R10404. No gene is listed for this step.
3) S-Adenosyl-L-homocysteine <=> S-Ribosyl-L-homocysteine. S-Adenosyl-L-homocysteine + H2O <=> S-Ribosyl-L-homocysteine + Adenine (R00194, EC 3.2.2.9). Catalysed by adenosylhomocysteine nucleosidase: mtnN (HNO53_10790), HNO53_17390.
4) S-Ribosyl-L-homocysteine <=> L-Homocysteine. S-Ribosyl-L-homocysteine <=> (S)-4,5-Dihydroxypentane-2,3-dione + L-Homocysteine (R01291, EC 4.4.1.21). Catalysed by S-ribosylhomocysteine lyase: luxS (HNO53_03240).
5) L-Homocysteine <=> L-Cystathionine. Reaction R10305. No gene is listed for this step.
6) L-Cystathionine <=> L-Cysteine. Reaction R01001. No gene is listed for this step.

Thiamine salvage pathway, HMP/HET => TMP (module M00899, partly present):
1) 5-(2-Hydroxyethyl)-4-methylthiazole <=> 4-Methyl-5-(2-phosphooxyethyl)thiazole. Reaction R04448. No gene is listed for this step.
2) New starting compound: 4-Amino-5-hydroxymethyl-2-methylpyrimidine <=> 4-Amino-2-methyl-5-(phosphooxymethyl)pyrimidine. ATP + 4-Amino-5-hydroxymethyl-2-methylpyrimidine <=> ADP + 4-Amino-2-methyl-5-(phosphooxymethyl)pyrimidine (R03471, EC 2.7.1.49). Catalysed by hydroxymethylpyrimidine/phosphomethylpyrimidine kinase: thiD.
3) 4-Amino-2-methyl-5-(phosphooxymethyl)pyrimidine <=> 4-Amino-5-hydroxymethyl-2-methylpyrimidine diphosphate. Reaction R04509 (thiD), as in step 7 of module M00895.
4) 4-Amino-5-hydroxymethyl-2-methylpyrimidine diphosphate + 4-Methyl-5-(2-phosphooxyethyl)thiazole <=> Thiamin monophosphate. 4-Amino-5-hydroxymethyl-2-methylpyrimidine diphosphate + 4-Methyl-5-(2-phosphooxyethyl)thiazole <=> Diphosphate + Thiamin monophosphate (R03223, EC 2.5.1.3). Catalysed by thiamine-phosphate pyrophosphorylase: thiE.

Dimethylsulfoniopropionate (DMSP) degradation, demethylation pathway, DMSP => methanethiol (module M00990, partly present):
1) S,S-Dimethyl-beta-propiothetin <=> 3-(Methylthio)propanoate. Reaction R10333. No gene is listed for this step.
2) 3-(Methylthio)propanoate <=> 3-(Methylthio)propanoyl-CoA. ATP + 3-(Methylthio)propanoate + CoA <=> AMP + Diphosphate + 3-(Methylthio)propanoyl-CoA (R10820, EC 6.2.1.44). Catalysed by 3-(methylthio)propionyl---CoA ligase: HNO53_06740.
3) 3-(Methylthio)propanoyl-CoA <=> 3-(Methylthio)acryloyl-CoA. 3-(Methylthio)propanoyl-CoA + Acceptor <=> 3-(Methylthio)acryloyl-CoA + Reduced acceptor (R11130, EC 1.3.99.41). Catalysed by 3-(methylsulfanyl)propanoyl-CoA dehydrogenase: HNO53_06735, HNO53_08115, HNO53_19255.
4) 3-(Methylthio)acryloyl-CoA <=> Methanethiol + Acetaldehyde. 3-(Methylthio)acryloyl-CoA + 2 H2O <=> Acetaldehyde + Methanethiol + CoA + CO2 (R10936, EC 4.2.1.155). Catalysed by (methylthio)acryloyl-CoA hydratase: HNO53_19245.

UDP-ManNAc3NAcA biosynthesis, UDP-GlcNAc => UDP-ManNAc3NAcA (module M01035, partly present):
1) UDP-N-acetyl-alpha-D-glucosamine <=> UDP-N-acetyl-2-amino-2-deoxy-D-glucuronate. UDP-N-acetyl-alpha-D-glucosamine + 2 NAD+ + H2O <=> UDP-N-acetyl-2-amino-2-deoxy-D-glucuronate + 2 NADH + 2 H+ (R00421, EC 1.1.1.136). Catalysed by UDP-N-acetyl-D-glucosamine dehydrogenase: HNO53_09790.
2) UDP-N-acetyl-2-amino-2-deoxy-D-glucuronate <=> UDP-2-acetamido-2-deoxy-alpha-D-ribo-hex-3-uluronate. UDP-N-acetyl-2-amino-2-deoxy-D-glucuronate + NAD+ <=> UDP-2-acetamido-2-deoxy-alpha-D-ribo-hex-3-uluronate + NADH + H+ (R10140, EC 1.1.1.335). Catalysed by UDP-N-acetyl-2-amino-2-deoxyglucuronate dehydrogenase: HNO53_09795.
3) UDP-2-acetamido-2-deoxy-alpha-D-ribo-hex-3-uluronate <=> UDP-2-acetamido-3-amino-2,3-dideoxy-alpha-D-glucuronate. UDP-2-acetamido-2-deoxy-alpha-D-ribo-hex-3-uluronate + L-Glutamate <=> UDP-2-acetamido-3-amino-2,3-dideoxy-alpha-D-glucuronate + 2-Oxoglutarate (R10141, EC 2.6.1.98). Catalysed by UDP-2-acetamido-2-deoxy-ribo-hexuluronate aminotransferase: HNO53_09805.
4) UDP-2-acetamido-3-amino-2,3-dideoxy-alpha-D-glucuronate <=> UDP-2,3-diacetamido-2,3-dideoxy-alpha-D-glucuronate. Reaction R10100. No gene is listed for this step.
5) UDP-2,3-diacetamido-2,3-dideoxy-alpha-D-glucuronate <=> UDP-2,3-diacetamido-2,3-dideoxy-alpha-D-mannuronate. Reaction R09600. No gene is listed for this step.

Dimethylsulfoniopropionate (DMSP) degradation, cleavage pathway, DMSP => acetyl-CoA (module M00991, partly present):
1) S,S-Dimethyl-beta-propiothetin <=> Dimethyl sulfide + 3-Hydroxypropanoate. Reaction R13452. No gene is listed for this step.
2) 3-Hydroxypropanoate <=> 3-Oxopropanoate (R13457). Catalysed by 3-hydroxypropionate dehydrogenase: HNO53_05925.
3) 3-Oxopropanoate <=> Acetyl-CoA. 3-Oxopropanoate + CoA + NAD+ <=> Acetyl-CoA + CO2 + NADH + H+ (R00705, EC 1.2.1.18, 1.2.1.27). Catalysed by malonate-semialdehyde dehydrogenase (acetylating) / methylmalonate-semialdehyde dehydrogenase: HNO53_05920, HNO53_11330, HNO53_17175. Alternatively: 3-Oxopropanoate + CoA + NADP+ <=> Acetyl-CoA + CO2 + NADPH + H+ (R00706, EC 1.2.1.18). Catalysed by malonate-semialdehyde dehydrogenase (acetylating) / methylmalonate-semialdehyde dehydrogenase: HNO53_05920, HNO53_11330, HNO53_17175.

UDP-MurNAc biosynthesis, anhMurNAc => UDP-MurNAc (module M00996, partly present):
1) 1,6-Anhydro-N-acetyl-beta-muramate <=> N-Acetylmuramic acid 6-phosphate. ATP + 1,6-Anhydro-N-acetyl-beta-muramate + H2O <=> ADP + N-Acetylmuramic acid 6-phosphate (R12755, EC 2.7.1.170). Catalysed by anhydro-N-acetylmuramic acid kinase: HNO53_19820.
2) N-Acetylmuramic acid 6-phosphate <=> N-Acetylmuramate. N-Acetylmuramic acid 6-phosphate + H2O <=> N-Acetylmuramate + Orthophosphate (R11785, EC 3.1.3.105). Catalysed by N-acetyl-D-muramate 6-phosphate phosphatase: HNO53_10100.
3) N-Acetylmuramate <=> N-Acetylmuramic acid alpha-1-phosphate. Reaction R11024. No gene is listed for this step.
4) N-Acetylmuramic acid alpha-1-phosphate <=> UDP-N-acetylmuramate. N-Acetylmuramic acid alpha-1-phosphate + UTP <=> UDP-N-acetylmuramate + Diphosphate (R11025, EC 2.7.7.99). Catalysed by N-acetyl-alpha-D-muramate 1-phosphate uridylyltransferase: HNO53_04810.

Hydroxyproline degradation, trans-4-hydroxy-L-proline => 2-oxoglutarate (module M00948, partly present):
1) Hydroxyproline <=> cis-4-Hydroxy-D-proline. Reaction R03296. No gene is listed for this step.
2) cis-4-Hydroxy-D-proline <=> 1-Pyrroline-4-hydroxy-2-carboxylate. cis-4-Hydroxy-D-proline + Acceptor <=> 1-Pyrroline-4-hydroxy-2-carboxylate + Reduced acceptor (R11428, EC 1.5.99.-). Catalysed by D-hydroxyproline dehydrogenase: HNO53_01200.
3) 1-Pyrroline-4-hydroxy-2-carboxylate <=> 2,5-Dioxopentanoate. Reaction R02280. No gene is listed for this step.
4) 2,5-Dioxopentanoate <=> 2-Oxoglutarate. 2,5-Dioxopentanoate + NADP+ + H2O <=> 2-Oxoglutarate + NADPH + H+ (R00264, EC 1.2.1.26, 1.2.1.3). Catalysed by aldehyde dehydrogenase (NAD+): HNO53_09495, HNO53_21125; 2,5-dioxopentanoate dehydrogenase: HNO53_00205, HNO53_06440, HNO53_06515.

GDP-DDmanHep biosynthesis, sedoheptulose-7P => GDP-DDmanHep (module M01028, partly present):
1) Sedoheptulose 7-phosphate <=> D-glycero-alpha-D-manno-Heptose 7-phosphate (R09769, EC 5.3.1.28). Catalysed by D-sedoheptulose 7-phosphate isomerase: HNO53_13750.
2) D-glycero-alpha-D-manno-Heptose 7-phosphate <=> D-glycero-alpha-D-manno-Heptose 1,7-bisphosphate. Reaction R09770. No gene is listed for this step.
3) D-glycero-alpha-D-manno-Heptose 1,7-bisphosphate <=> D-glycero-alpha-D-manno-Heptose 1-phosphate. D-glycero-alpha-D-manno-Heptose 1,7-bisphosphate + H2O <=> D-glycero-alpha-D-manno-Heptose 1-phosphate + Orthophosphate (R09771, EC 3.1.3.83). Catalysed by D-glycero-D-manno-heptose 1,7-bisphosphate phosphatase: gmhB.
4) D-glycero-alpha-D-manno-Heptose 1-phosphate <=> GDP-D-glycero-alpha-D-manno-heptose. Reaction R09772. No gene is listed for this step.

Lutein biosynthesis, plants, lycopene => lutein (module M01040, partly present):
1) Lycopene <=> delta-Carotene. Reaction R06963. No gene is listed for this step.
2) delta-Carotene <=> alpha-Carotene (R06962, EC 5.5.1.19). Catalysed by lycopene beta-cyclase: crtY.
3) alpha-Carotene <=> Zeinoxanthin. alpha-Carotene + 2 Reduced ferredoxin + H+ + Oxygen <=> Zeinoxanthin + 2 Oxidized ferredoxin + H2O (R07530, EC 1.14.15.24). Catalysed by beta-carotene 3-hydroxylase: HNO53_17320.
4) Zeinoxanthin <=> Lutein. Reaction R07531. No gene is listed for this step.

Further reactions:
- 3-Oxopropanoate <=> 3-Hydroxypropanoate. 3-Hydroxypropanoate + NADP+ <=> 3-Oxopropanoate + NADPH + H+ (R09289, EC 1.1.1.-). Catalysed by 3-hydroxypropanoate dehydrogenase: HNO53_01530.
- 3-Hydroxypropionyl-CoA <=> Propenoyl-CoA. 3-Hydroxypropionyl-CoA <=> Propenoyl-CoA + H2O (R03045, EC 4.2.1.17). Catalysed by 3-hydroxyacyl-CoA dehydrogenase / enoyl-CoA hydratase / 3-hydroxybutyryl-CoA epimerase / enoyl-CoA isomerase: fadB.
- 2-Hydroxymuconate <=> gamma-Oxalocrotonate (R03966, EC 5.3.2.6). Catalysed by 4-oxalocrotonate tautomerase: HNO53_03430.
- 2-Hydroxy-5-methyl-cis,cis-muconate <=> 2-Oxo-5-methyl-cis-muconate (R05389, EC 5.3.2.6). Catalysed by 4-oxalocrotonate tautomerase: HNO53_03430.
- 3-Oxo-OPC8-CoA <=> OPC6-CoA. OPC6-CoA + Acetyl-CoA <=> CoA + 3-Oxo-OPC8-CoA (R07891, EC 2.3.1.16). Catalysed by acetyl-CoA acyltransferase: HNO53_07915, fadA.
- 3-Oxo-OPC6-CoA <=> OPC4-CoA. OPC4-CoA + Acetyl-CoA <=> CoA + 3-Oxo-OPC6-CoA (R07895, EC 2.3.1.16). Catalysed by acetyl-CoA acyltransferase: HNO53_07915, fadA.
- 3-Oxo-OPC4-CoA <=> (+)-7-Isojasmonic acid CoA. (+)-7-Isojasmonic acid CoA + Acetyl-CoA <=> CoA + 3-Oxo-OPC4-CoA (R07899, EC 2.3.1.16). Catalysed by acetyl-CoA acyltransferase: HNO53_07915, fadA.
- Acetoacetyl-CoA <=> (R)-3-Hydroxybutanoyl-CoA. (R)-3-Hydroxybutanoyl-CoA + NADP+ <=> Acetoacetyl-CoA + NADPH + H+ (R01977, EC 1.1.1.36). Catalysed by acetoacetyl-CoA reductase: phbB (HNO53_02065).
- 2-Oxoglutarate <=> L-Glutamate. L-Glutamate + NADP+ + H2O <=> 2-Oxoglutarate + Ammonia + NADPH + H+ (R00248, EC 1.4.1.13, 1.4.1.4). Catalysed by glutamate dehydrogenase (NADP+): gdhA (HNO53_14780), HNO53_18155; glutamate synthase (NADPH) large chain: gltB (HNO53_02665); glutamate synthase (NADPH) small chain: HNO53_02670.
- 5'-Methylthioadenosine <=> 5-Methylthio-D-ribose. 5'-Methylthioadenosine + H2O <=> Adenine + 5-Methylthio-D-ribose (R01401, EC 3.2.2.9). Catalysed by adenosylhomocysteine nucleosidase: mtnN, HNO53_17390.
- 5'-Methylthioadenosine <=> S-Methyl-5-thio-D-ribose 1-phosphate. 5'-Methylthioadenosine + Orthophosphate <=> Adenine + S-Methyl-5-thio-D-ribose 1-phosphate (R01402, EC 2.4.2.28). Catalysed by purine-nucleoside/S-methyl-5'-thioadenosine phosphorylase / adenosine deaminase: pgeF.
- trans-Anhydromevalonate 5-phosphate <=> Isopentenyl phosphate. trans-Anhydromevalonate 5-phosphate <=> Isopentenyl phosphate + CO2 (R12895, EC 4.1.1.126). Catalysed by flavin prenyltransferase: HNO53_13525.
- 5-Oxopentanoate <=> Glutarate. 5-Oxopentanoate + NAD+ + H2O <=> Glutarate + NADH + H+ (R02401, EC 1.2.1.20). Catalysed by succinate-semialdehyde dehydrogenase / glutarate-semialdehyde dehydrogenase: HNO53_07375, HNO53_13585.
- (S)-2-Hydroxyglutarate <=> 2-Oxoglutarate. (S)-2-Hydroxyglutarate + Quinone <=> 2-Oxoglutarate + Hydroquinone (R12217, EC 1.1.5.13). Catalysed by (S)-2-hydroxyglutarate dehydrogenase: lhgO (HNO53_20990).
- Glutarate <=> Glutaryl-CoA. Glutarate + Succinyl-CoA <=> Glutaryl-CoA + Succinate (R13035, EC 2.8.3.-). Catalysed by glutaryl-CoA transferase: HNO53_11255, HNO53_19165.
- Glutaryl-CoA <=> Crotonoyl-CoA. Glutaryl-CoA + Electron-transferring flavoprotein <=> Crotonoyl-CoA + Reduced electron-transferring flavoprotein + CO2 (R02488, EC 1.3.8.6). Catalysed by glutaryl-CoA dehydrogenase: HNO53_11260.
- 2-Phosphoglycolate <=> Glycolate. 2-Phosphoglycolate + H2O <=> Glycolate + Orthophosphate (R01334, EC 3.1.3.18). Catalysed by phosphoglycolate phosphatase: HNO53_08240, HNO53_14945.
- Glycolate + Oxygen <=> Glyoxylate + Hydrogen peroxide (R00475, EC 1.1.3.15). Catalysed by glycolate dehydrogenase FAD-linked subunit: glcD (HNO53_16850); glycolate dehydrogenase FAD-binding subunit: glcE (HNO53_16855); glycolate dehydrogenase iron-sulfur subunit: glcF (HNO53_16860).
- Hydroxypyruvate <=> D-Glycerate. D-Glycerate + NADP+ <=> Hydroxypyruvate + NADPH + H+ (R01392, EC 1.1.1.79, 1.1.1.81). Catalysed by glyoxylate/hydroxypyruvate reductase: HNO53_16365.
- 1,4-Dihydroxy-2-naphthoate + all-trans-Polyprenyl diphosphate <=> Demethylmenaquinol. all-trans-Polyprenyl diphosphate + 1,4-Dihydroxy-2-naphthoate <=> Demethylmenaquinol + Diphosphate + CO2 (R10757, EC 2.5.1.74). Catalysed by 1,4-dihydroxy-2-naphthoate polyprenyltransferase: HNO53_05945.
- Demethylmenaquinol <=> Menaquinol. Demethylmenaquinol + S-Adenosyl-L-methionine <=> Menaquinol + S-Adenosyl-L-homocysteine (R09736, EC 2.1.1.163). Catalysed by demethylmenaquinone methyltransferase / 2-methoxy-6-polyprenyl-1,4-benzoquinol methylase: ubiE.
- D-Xylulose <=> D-Xylulose 5-phosphate. ATP + D-Xylulose <=> ADP + D-Xylulose 5-phosphate (R01639, EC 2.7.1.17). Catalysed by xylulokinase: xylB (HNO53_07025).
- trans-3-Hydroxycinnamate <=> trans-2,3-Dihydroxycinnamate. trans-3-Hydroxycinnamate + Oxygen + NADH + H+ <=> trans-2,3-Dihydroxycinnamate + H2O + NAD+ (R06787, EC 1.14.13.127). Catalysed by 3-(3-hydroxy-phenyl)propionate hydroxylase: HNO53_00280, HNO53_00350.
- 5-Carboxy-2-pentenoyl-CoA <=> (3S)-3-Hydroxyadipyl-CoA. 5-Carboxy-2-pentenoyl-CoA + H2O <=> (3S)-3-Hydroxyadipyl-CoA (R06942, EC 4.2.1.17). Catalysed by 3-hydroxyacyl-CoA dehydrogenase / enoyl-CoA hydratase / 3-hydroxybutyryl-CoA epimerase / enoyl-CoA isomerase: fadB.
- (3S)-3-Hydroxyadipyl-CoA <=> 3-Oxoadipyl-CoA. (3S)-3-Hydroxyadipyl-CoA + NAD+ <=> 3-Oxoadipyl-CoA + NADH + H+ (R06941, EC 1.1.1.157, 1.1.1.35). Catalysed by 3-hydroxybutyryl-CoA dehydrogenase: HNO53_06745, HNO53_10575; 3-hydroxyacyl-CoA dehydrogenase / enoyl-CoA hydratase / 3-hydroxybutyryl-CoA epimerase / enoyl-CoA isomerase: fadB.
- 3-Oxoadipyl-CoA <=> Succinyl-CoA. Succinyl-CoA + Acetyl-CoA <=> CoA + 3-Oxoadipyl-CoA (R00829, EC 2.3.1.16). Catalysed by acetyl-CoA acyltransferase: HNO53_07915, fadA.
- Coproporphyrin III <=> Fe-coproporphyrin III. Fe-coproporphyrin III + 2 H+ <=> Coproporphyrin III + Fe2+ (R11329, EC 4.99.1.9). Catalysed by protoporphyrin/coproporphyrin ferrochelatase: HNO53_04680.
- Pyruvate <=> L-Alanine. L-Alanine + 2-Oxoglutarate <=> Pyruvate + L-Glutamate (R00258, EC 2.6.1.2). Catalysed by alanine-synthesizing transaminase: HNO53_07600.
- N-Acetyl-L-citrulline <=> L-Citrulline. N-Acetyl-L-citrulline + H2O <=> Acetate + L-Citrulline (R09107, EC 3.5.1.16). Catalysed by acetylornithine deacetylase: argE, HNO53_07920.
- Anthraniloyl-CoA <=> 2-Methylquinolin-4-ol. Anthraniloyl-CoA + 2 Malonyl-CoA <=> 2-Methylquinolin-4-ol + 3 CO2 + 3 CoA (R12049, EC 2.3.1.-). Catalysed by acyl carrier protein: acpP (HNO53_08280).
- Indoleglycerol phosphate <=> Indole. Indoleglycerol phosphate <=> Indole + D-Glyceraldehyde 3-phosphate (R02340, EC 4.2.1.20). Catalysed by tryptophan synthase alpha chain: HNO53_03915, HNO53_13225; tryptophan synthase beta chain: trpB.
- Acetate <=> Acetyl-CoA. ATP + Acetate + CoA <=> AMP + Diphosphate + Acetyl-CoA (R00235, EC 6.2.1.1). Catalysed by acetyl-CoA synthetase: acs (HNO53_04305), HNO53_08100.
- L-Gulonate <=> L-Gulono-1,4-lactone. L-Gulono-1,4-lactone + H2O <=> L-Gulonate (R02933, EC 3.1.1.17). Catalysed by gluconolactonase: HNO53_01490.
- 5,10-Methylenetetrahydrofolate <=> 5-Methyltetrahydrofolate. 5-Methyltetrahydrofolate + NAD+ <=> 5,10-Methylenetetrahydrofolate + NADH + H+ (R07168, EC 1.5.1.54). Catalysed by methylenetetrahydrofolate reductase (NADH): metF (HNO53_01830).
- Thiamin monophosphate <=> Thiamine. Thiamin monophosphate + H2O <=> Thiamine + Orthophosphate (R02135, EC 3.1.3.100). Catalysed by ribosome biogenesis GTPase / thiamine phosphate phosphatase: rsgA (HNO53_15295).
